# Cardiolipin Biosynthesis CL(16:1(9Z)/20:5(5Z,8Z,11Z,14Z,17Z)/22:6(4Z,7Z,10Z,13Z,16Z,19Z)/18:1(9Z)) (SMP0285659)

Organism: Mus musculus
Category: Metabolite Pathway / Metabolic

## Reactions among these elements
1. Dihydroxyacetone phosphate + NADH => Glycerol 3-phosphate + NAD; catalysed by Glycerol-3-phosphate dehydrogenase [NAD(+)], cytoplasmic (Gpd1)
2. CDP-DG(16:1(9Z)/20:5(5Z,8Z,11Z,14Z,17Z)) + Glycerol 3-phosphate => PGP(16:1(9Z)/20:5(5Z,8Z,11Z,14Z,17Z)) + Cytidine monophosphate; catalysed by CDP-diacylglycerol--glycerol-3-phosphate 3-phosphatidyltransferase, mitochondrial
3. LysoPA(16:1(9Z)/0:0) + Eicosapentaenoyl-CoA => Coenzyme A + PA(16:1(9Z)/20:5(5Z,8Z,11Z,14Z,17Z)); catalysed by 1-Acyl-sn-glycerol-3-phosphate acyltransferase epsilon

## Proteins
Glycerol-3-phosphate dehydrogenase [NAD(+)], cytoplasmic (Gpd1, P13707); Glycerol-3-phosphate dehydrogenase [NAD(+)], cytoplasmic (Gpd1, Q5DTS5); 1-Acyl-sn-glycerol-3-phosphate acyltransferase epsilon (Agpat5, Q9D1E8); 1-acyl-sn-glycerol-3-phosphate acyltransferase epsilon (Agpat5, Q8CGN6); Phosphatidate cytidylyltransferase 2 (Cds2, Q99L43); Phosphatidate cytidylyltransferase 2 (Cds2, Q6NSU1); CDP-diacylglycerol--glycerol-3-phosphate 3-phosphatidyltransferase, mitochondrial (Pgs1, Q8BHF7); CDP-diacylglycerol--glycerol-3-phosphate 3-phosphatidyltransferase, mitochondrial (Pgs1, Q8R4R7); Phosphatidylglycerophosphatase and protein-tyrosine phosphatase 1 (Ptpmt1, Q66GT5); Phosphatidylglycerophosphatase and protein-tyrosine phosphatase 1 (Ptpmt1, Q9D622); Glycerol-3-phosphate acyltransferase; Cardiolipin synthase

## Genes in the diagram
Gpam, Crls1

## Metabolites
CDP-DG(16:1(9Z)/20:5(5Z,8Z,11Z,14Z,17Z)); CDP-DG(22:6(4Z,7Z,10Z,13Z,16Z,19Z)/18:1(9Z)); Coenzyme A; Cytidine monophosphate; Cytidine triphosphate; Dihydroxyacetone phosphate; Eicosapentaenoyl-CoA; Glycerol 3-phosphate; Hydrogen Ion; LysoPA(16:1(9Z)/0:0); NAD; NADH; PA(16:1(9Z)/20:5(5Z,8Z,11Z,14Z,17Z)); PG(16:0/16:0); PGP(16:1(9Z)/20:5(5Z,8Z,11Z,14Z,17Z)); Phosphate; Pyrophosphate; Water

## Description
Cardiolipin (CL) is an important component of the inner mitochondrial membrane where it constitutes about 20% of the total lipid composition. It is essential for the optimal function of numerous enzymes that are involved in mitochondrial energy metabolism (Wikipedia). Cardiolipin biosynthesis occurs mainly in the mitochondria, but there also exists an alternative synthesis route for CDP-diacylglycerol that takes place in the endoplasmic reticulum. This second route may supplement this pathway. All membrane-localized enzymes are coloured dark green in the image. First, dihydroxyacetone phosphate (or glycerone phosphate) from glycolysis is used by the cytosolic enzyme glycerol-3-phosphate dehydrogenase [NAD(+)] to synthesize sn-glycerol 3-phosphate. Second, the mitochondrial outer membrane enzyme glycerol-3-phosphate acyltransferase esterifies an acyl-group to the sn-1 position of sn-glycerol 3-phosphate to form 1-acyl-sn-glycerol 3-phosphate (lysophosphatidic acid or LPA). Third, the enzyme 1-acyl-sn-glycerol-3-phosphate acyltransferase converts LPA into phosphatidic acid (PA or 1,2-diacyl-sn-glycerol 3-phosphate) by esterifying an acyl-group to the sn-2 position of the glycerol backbone. PA is then transferred to the inner mitochondrial membrane to continue cardiolipin synthesis. Fourth, magnesium-dependent phosphatidate cytidylyltransferase catalyzes the conversion of PA into CDP-diacylglycerol. Fifth, CDP-diacylglycerol--glycerol-3-phosphate 3-phosphatidyltransferase synthesizes phosphatidylglycerophosphate (PGP). Sixth, phosphatidylglycerophosphatase and protein-tyrosine phosphatase dephosphorylates PGP to form phosphatidylglycerol (PG). Last, cardiolipin synthase catalyzes the synthesis of cardiolipin by transferring a phosphatidyl group from a second CDP-diacylglycerol to PG. It requires a divalent metal cation cofactor.

## References
PMID 3027100, PMID 3755721, PMID 3015943, PMID 1721057, PMID 16682971, PMID 16141072